Glycine, serine and threonine metabolism in Nitrosospira briensis C-128
Subsystem of KBase model GCF_000619905.2, a genome-scale metabolic model of Nitrosospira briensis C-128. It holds 18 reactions and 22 genes.
The model file names no subsystems; reactions are grouped by the subsystem or pathway that their identifiers have in BiGG, VMH, KEGG or MetaCyc, so a group may be only a fragment of its pathway.

1. ATP:L-aspartate 4-phosphotransferase (rxn00337_c0), EC 2.7.2.4
   ATP + L-Aspartate ⇌ ADP + 4-Phospho-L-aspartate  (cytosol)
   Genes: F822_RS12700

2. L-Aspartate-4-semialdehyde:NADP+ oxidoreductase (phosphorylating) (rxn01643_c0), EC 1.2.1.11
   NADPH + H+ + 4-Phospho-L-aspartate → NADP + Phosphate + L-Aspartate4-semialdehyde  (cytosol)
   Genes: F822_RS12810

3. L-Homoserine:NAD+ oxidoreductase (rxn01301_c0), EC 1.1.1.3
   NAD + L-Homoserine ⇌ NADH + H+ + L-Aspartate4-semialdehyde  (cytosol)
   Genes: F822_RS14370

4. L-Homoserine:NADP+ oxidoreductase (rxn01302_c0), EC 1.1.1.3
   NADP + L-Homoserine ⇌ NADPH + H+ + L-Aspartate4-semialdehyde  (cytosol)
   Genes: F822_RS14370

5. ATP:(R)-glycerate 3-phosphotransferase (rxn01102_c0), EC 2.7.1.31
   ATP + Glycerate ⇌ ADP + H+ + 3-Phosphoglycerate  (cytosol)
   Genes: F822_RS11140

6. 3-Phospho-D-glycerate:NAD+ 2-oxidoreductase (rxn01101_c0), EC 1.1.1.95
   NAD + 3-Phosphoglycerate ⇌ NADH + H+ + 3-Phosphonooxypyruvate  (cytosol)
   Genes: F822_RS11295 and F822_RS06120

7. 3-Phosphoserine:2-oxoglutarate aminotransferase (rxn02914_c0), EC 2.6.1.52
   2-Oxoglutarate + phosphoserine ⇌ L-Glutamate + 3-Phosphonooxypyruvate  (cytosol)
   Genes: F822_RS11300

8. glycine:oxygen oxidoreductase (deaminating) (rxn00269_c0), EC 1.4.3.19, 1.4.3.2, 1.4.3.3
   H2O + O2 + Glycine → NH3 + H2O2 + Glyoxalate  (cytosol)
   Genes: F822_RS08260

9. ATP:L-homoserine O-phosphotransferase (rxn01300_c0), EC 2.7.1.39
   ATP + L-Homoserine ⇌ ADP + H+ + O-Phospho-L-homoserine  (cytosol)
   Genes: F822_RS05375

10. O-phospho-L-homoserine phosphate-lyase (adding water;L-threonine-forming) (rxn01069_c0), EC 4.2.3.1, 4.2.99.2
   H2O + O-Phospho-L-homoserine → Phosphate + L-Threonine  (cytosol)
   Genes: F822_RS14375

11. L-threonine ammonia-lyase (2-oxobutanoate-forming) (rxn00737_c0), EC 4.3.1.19
   L-Threonine → NH3 + 2-Oxobutyrate  (cytosol)
   Genes: F822_RS06070

12. O-phospho-L-serine phosphohydrolase (rxn00420_c0), EC 3.1.3.3
   H2O + phosphoserine → Phosphate + L-Serine  (cytosol)
   Genes: F822_RS05080 and F822_RS08925

13. 5,10-Methylenetetrahydrofolate:glycine hydroxymethyltransferase (rxn00692_c0), EC 2.1.2.1
   H2O + Glycine + 5-10-Methylenetetrahydrofolate ⇌ L-Serine + Tetrahydrofolate  (cytosol)
   Genes: F822_RS07915

14. L-Serine:pyruvate aminotransferase (rxn00422_c0), EC 2.6.1.51
   Pyruvate + L-Serine ⇌ L-Alanine + Hydroxypyruvate  (cytosol)
   Genes: F822_RS06685

15. L-serine hydro-lyase [adding 1-C-(indol-3-yl)glycerol 3-phosphate; L-tryptophan and glyceraldehyde-3-phosphate-forming] (rxn01964_c0), EC 4.2.1.20
   L-Serine + Indoleglycerol phosphate → H2O + L-Tryptophan + Glyceraldehyde3-phosphate  (cytosol)
   Genes: F822_RS12835 and F822_RS12830

16. S-aminomethyldihydrolipoylprotein:(6S)-tetrahydrofolate aminomethyltransferase (ammonia-forming) (rxn06600_c0), EC 2.1.2.10
   Tetrahydrofolate + S-Aminomethyldihydrolipoylprotein → NH3 + 5-10-Methylenetetrahydrofolate + Dihydrolipolprotein  (cytosol)
   Genes: F822_RS07095 and F822_RS07100

17. dihydrolipoylprotein:NAD+ oxidoreductase (rxn06493_c0), EC 1.8.1.4
   NAD + Dihydrolipolprotein ⇌ NADH + H+ + Lipoylprotein  (cytosol)
   Genes: F822_RS11880 or F822_RS07100 or (F822_RS07115 and F822_RS07105 and F822_RS07100)

18. glycine:lipoylprotein oxidoreductase (decarboxylating and acceptor-aminomethylating) (rxn06377_c0), EC 1.4.4.2
   Glycine + H+ + Lipoylprotein → CO2 + S-Aminomethyldihydrolipoylprotein  (cytosol)
   Genes: F822_RS07115 or F822_RS07105